# Nucleotide metabolism - Chlamydia trachomatis F/11-96
KEGG pathway ctch01232
Organism: Chlamydia trachomatis F/11-96 (Prokaryotes > Bacteria > Chlamydiota > Chlamydia)
Derived from the reference map by orthology, which does not show that the pathway is active here.
Class: Pathway map

Deoxyribonucleotide biosynthesis, ADP/GDP/CDP/UDP => dATP/dGTP/dCTP/dUTP (module M00053, complete in this genome)
1) ADP => dADP. dADP + Thioredoxin disulfide + H2O <=> Thioredoxin + ADP (R02017, EC 1.17.4.1). Catalysed by ribonucleoside-diphosphate reductase alpha chain: O173_04630; ribonucleoside-diphosphate reductase beta chain: O173_04635.
2) dADP <=> dATP. ATP + dADP <=> ADP + dATP (R01137, EC 2.7.4.6). Catalysed by nucleoside-diphosphate kinase: ndk (O173_02775).
3) New starting compound: GDP => dGDP. dGDP + Thioredoxin disulfide + H2O <=> GDP + Thioredoxin (R02019, EC 1.17.4.1). Catalysed by ribonucleoside-diphosphate reductase alpha chain: O173_04630; ribonucleoside-diphosphate reductase beta chain: O173_04635.
4) dGDP <=> dGTP. ATP + dGDP <=> ADP + dGTP (R01857, EC 2.7.4.6). Catalysed by nucleoside-diphosphate kinase: ndk.
5) New starting compound: CDP => dCDP. dCDP + Thioredoxin disulfide + H2O <=> Thioredoxin + CDP (R02024, EC 1.17.4.1). Catalysed by ribonucleoside-diphosphate reductase alpha chain: O173_04630; ribonucleoside-diphosphate reductase beta chain: O173_04635.
6) dCDP <=> dCTP. ATP + dCDP <=> ADP + dCTP (R02326, EC 2.7.4.6). Catalysed by nucleoside-diphosphate kinase: ndk.
7) New starting compound: UDP <=> dUDP. dUDP + Thioredoxin disulfide + H2O <=> Thioredoxin + UDP (R02018, EC 1.17.4.1). Catalysed by ribonucleoside-diphosphate reductase alpha chain: O173_04630; ribonucleoside-diphosphate reductase beta chain: O173_04635.
8) dUDP <=> dUTP. ATP + dUDP <=> ADP + dUTP (R02331, EC 2.7.4.6). Catalysed by nucleoside-diphosphate kinase: ndk.

Pyrimidine ribonucleotide biosynthesis, UMP => UDP/UTP,CDP/CTP (module M00052, complete in this genome)
1) UMP <=> UDP. ATP + UMP <=> ADP + UDP (R00158, EC 2.7.4.22). Catalysed by uridylate kinase: O173_03755.
2) UDP <=> UTP. ATP + UDP <=> ADP + UTP (R00156, EC 2.7.4.6). Catalysed by nucleoside-diphosphate kinase: ndk.
3) UTP => CTP. ATP + UTP + Ammonia <=> ADP + Orthophosphate + CTP (R00571, EC 6.3.4.2). Catalysed by CTP synthase: pyrG (O173_00995). Alternatively: ATP + UTP + L-Glutamine + H2O <=> ADP + Orthophosphate + CTP + L-Glutamate (R00573, EC 6.3.4.2). Catalysed by CTP synthase: pyrG.
4) CTP <=> CDP. ATP + CDP <=> ADP + CTP (R00570, EC 2.7.4.6). Catalysed by nucleoside-diphosphate kinase: ndk.

Pyrimidine deoxyribonucleotide biosynthesis, UDP => dTTP (module M00938, partly present)
1) UDP <=> dUDP. Reaction R02018 (O173_04630, O173_04635), as in step 7 of module M00053.
2) dUDP <=> dUTP. Reaction R02331 (ndk), as in step 8 of module M00053.
3) dUTP => dUMP. dUTP + H2O <=> dUMP + Diphosphate (R02100, EC 3.6.1.23). Catalysed by dUTP diphosphatase: O173_01580.
4) dUMP => dTMP. Reaction R02101 or R06613. No gene is listed for this step.
5) dTMP => dTDP. ATP + dTMP <=> ADP + dTDP (R02094, EC 2.7.4.9). Catalysed by dTMP kinase: O173_01020.
6) dTDP <=> dTTP. ATP + dTDP <=> ADP + dTTP (R02093, EC 2.7.4.6). Catalysed by nucleoside-diphosphate kinase: ndk.

Adenine ribonucleotide degradation, AMP => Urate (module M00958, partly present)
1) AMP => IMP. Reaction R00181. No gene is listed for this step.
2) IMP => Inosine. IMP + H2O <=> Inosine + Orthophosphate (R01126, EC 3.1.3.5). Catalysed by 5'/3'-nucleotidase: O173_01180.
3) From the substrate of step 1: AMP => Adenosine. AMP + H2O <=> Adenosine + Orthophosphate (R00183, EC 3.1.3.5). Catalysed by 5'/3'-nucleotidase: O173_01180.
4) Adenosine => Inosine. Adenosine + H2O <=> Inosine + Ammonia (R01560, EC 3.5.4.4). Catalysed by purine-nucleoside/S-methyl-5'-thioadenosine phosphorylase / adenosine deaminase: O173_00305.
5) Inosine <=> Hypoxanthine. Inosine + Orthophosphate <=> Hypoxanthine + alpha-D-Ribose 1-phosphate (R01863, EC 2.4.2.1). Catalysed by purine-nucleoside/S-methyl-5'-thioadenosine phosphorylase / adenosine deaminase: O173_00305.
6) Hypoxanthine => Xanthine. Reaction R01768 or R01769. No gene is listed for this step.
7) Xanthine => Urate. Reaction R02103 or R02107. No gene is listed for this step.

Adenine ribonucleotide biosynthesis, IMP => ADP,ATP (module M00049, partly present)
1) IMP => N6-(1,2-Dicarboxyethyl)-AMP. Reaction R01135. No gene is listed for this step.
2) N6-(1,2-Dicarboxyethyl)-AMP => AMP. Reaction R01083. No gene is listed for this step.
3) AMP <=> ADP. ATP + AMP <=> 2 ADP (R00127, EC 2.7.4.3). Catalysed by adenylate kinase: O173_00695.
4) ADP <=> ATP. ATP + NDP <=> ADP + Nucleoside triphosphate (R00331, EC 2.7.4.6). Catalysed by nucleoside-diphosphate kinase: ndk.

Guanine ribonucleotide biosynthesis, IMP => GDP,GTP (module M00050, partly present)
1) IMP => Xanthosine 5'-phosphate. Reaction R01130. No gene is listed for this step.
2) Xanthosine 5'-phosphate => GMP. Reaction R01230 or R01231. No gene is listed for this step.
3) GMP <=> GDP. ATP + GMP <=> ADP + GDP (R00332, EC 2.7.4.8). Catalysed by guanylate kinase: O173_00160.
4) GDP <=> GTP. ATP + GDP <=> ADP + GTP (R00330, EC 2.7.4.6). Catalysed by nucleoside-diphosphate kinase: ndk.

Guanine ribonucleotide degradation, GMP => Urate (module M00959, partly present)
1) GMP => Guanosine. GMP + H2O <=> Guanosine + Orthophosphate (R01227, EC 3.1.3.5). Catalysed by 5'/3'-nucleotidase: O173_01180.
2) Guanosine <=> Guanine. Guanosine + Orthophosphate <=> Guanine + alpha-D-Ribose 1-phosphate (R02147, EC 2.4.2.1). Catalysed by purine-nucleoside/S-methyl-5'-thioadenosine phosphorylase / adenosine deaminase: O173_00305.
3) Guanine => Xanthine. Reaction R01676. No gene is listed for this step.
4) Xanthine => Urate. Reaction R02103 or R02107. No gene is listed for this step.

Further reactions
* AMP => Adenine. AMP + H2O <=> Adenine + D-Ribose 5-phosphate (R00182, EC 3.2.2.4). Catalysed by AMP nucleosidase: O173_04195.
* dGMP => Deoxyguanosine. dGMP + H2O <=> Deoxyguanosine + Orthophosphate (R01968, EC 3.1.3.5). Catalysed by 5'/3'-nucleotidase: O173_01180.
* dGMP <=> dGDP. ATP + dGMP <=> ADP + dGDP (R02090, EC 2.7.4.8). Catalysed by guanylate kinase: O173_00160.
* UMP => Uridine. UMP + H2O <=> Uridine + Orthophosphate (R00963, EC 3.1.3.5). Catalysed by 5'/3'-nucleotidase: O173_01180.
* CMP => Cytidine. CMP + H2O <=> Cytidine + Orthophosphate (R00511, EC 3.1.3.5). Catalysed by 5'/3'-nucleotidase: O173_01180.
* CMP <=> CDP. ATP + CMP <=> ADP + CDP (R00512, EC 2.7.4.25). Catalysed by CMP/dCMP kinase: O173_02485.
* dUMP => dUDP. ATP + dUMP <=> ADP + dUDP (R02098, EC 2.7.4.9). Catalysed by dTMP kinase: O173_01020.
* dUMP => Deoxyuridine. dUMP + H2O <=> Deoxyuridine + Orthophosphate (R02102, EC 3.1.3.5). Catalysed by 5'/3'-nucleotidase: O173_01180.
* dCMP => Deoxycytidine. dCMP + H2O <=> Deoxycytidine + Orthophosphate (R01664, EC 3.1.3.5). Catalysed by 5'/3'-nucleotidase: O173_01180.
* dCMP <=> dCDP. ATP + dCMP <=> ADP + dCDP (R01665, EC 2.7.4.25). Catalysed by CMP/dCMP kinase: O173_02485.
* dCTP => dUTP. dCTP + H2O <=> dUTP + Ammonia (R02325, EC 3.5.4.13). Catalysed by dCTP deaminase: O173_00210.
* dTMP => Thymidine. dTMP + H2O <=> Thymidine + Orthophosphate (R01569, EC 3.1.3.5). Catalysed by 5'/3'-nucleotidase: O173_01180.
* dTTP => dTMP. dTTP + H2O <=> dTMP + Diphosphate (R11323, EC 3.6.1.-). Catalysed by nucleoside triphosphate pyrophosphatase: O173_01900.
* Adenosine <=> Adenine. Adenosine + Orthophosphate <=> Adenine + alpha-D-Ribose 1-phosphate (R01561, EC 2.4.2.1). Catalysed by purine-nucleoside/S-methyl-5'-thioadenosine phosphorylase / adenosine deaminase: O173_00305.
* Xanthosine 5'-phosphate => Xanthosine. Xanthosine 5'-phosphate + H2O <=> Xanthosine + Orthophosphate (R02719, EC 3.1.3.5). Catalysed by 5'/3'-nucleotidase: O173_01180.
* UTP => UMP. UTP + H2O <=> UMP + Diphosphate (R00662, EC 3.6.1.-). Catalysed by nucleoside triphosphate pyrophosphatase: O173_01900.
* CTP => CMP. CTP + H2O <=> CMP + Diphosphate (R00515, EC 3.6.1.-). Catalysed by nucleoside triphosphate pyrophosphatase: O173_01900.
* XTP => Xanthosine 5'-phosphate. XTP + H2O <=> Xanthosine 5'-phosphate + Diphosphate (R02720, EC 3.6.1.66). Catalysed by XTP/dITP diphosphohydrolase: O173_03325.
* dIDP <=> dITP. ATP + dIDP <=> ADP + dITP (R03530, EC 2.7.4.6). Catalysed by nucleoside-diphosphate kinase: ndk.
* dITP => 2'-Deoxyinosine 5'-phosphate. dITP + H2O <=> 2'-Deoxyinosine 5'-phosphate + Diphosphate (R03531, EC 3.6.1.66). Catalysed by XTP/dITP diphosphohydrolase: O173_03325.
* 2'-Deoxyinosine 5'-phosphate => Deoxyinosine. 2'-Deoxyinosine 5'-phosphate + H2O <=> Deoxyinosine + Orthophosphate (R12958, EC 3.1.3.5). Catalysed by 5'/3'-nucleotidase: O173_01180.
* IDP <=> ITP. ATP + IDP <=> ADP + ITP (R00722, EC 2.7.4.6). Catalysed by nucleoside-diphosphate kinase: ndk.
* dAMP <=> dADP. ATP + dAMP <=> ADP + dADP (R01547, EC 2.7.4.3). Catalysed by adenylate kinase: O173_00695.
* dAMP => Deoxyadenosine. dAMP + H2O <=> Deoxyadenosine + Orthophosphate (R02088, EC 3.1.3.5). Catalysed by 5'/3'-nucleotidase: O173_01180.

Modules complete in this genome
* Pyrimidine ribonucleotide biosynthesis, UMP => UDP/UTP,CDP/CTP (M00052)
* Deoxyribonucleotide biosynthesis, ADP/GDP/CDP/UDP => dATP/dGTP/dCTP/dUTP (M00053)
